# Cardiolipin Biosynthesis CL(13:0/18:0/18:2(9Z,11Z)/23:0) (SMP0622427)

Organism: Rattus norvegicus
Category: Metabolite Pathway / Metabolic
Propagated by homology from SMP0195464

## Description
Cardiolipin (CL) is an important component of the inner mitochondrial membrane where it constitutes about 20% of the total lipid composition. It is essential for the optimal function of numerous enzymes that are involved in mitochondrial energy metabolism (Wikipedia). Cardiolipin biosynthesis occurs mainly in the mitochondria, but there also exists an alternative synthesis route for CDP-diacylglycerol that takes place in the endoplasmic reticulum. This second route may supplement this pathway. All membrane-localized enzymes are coloured dark green in the image. First, dihydroxyacetone phosphate (or glycerone phosphate) from glycolysis is used by the cytosolic enzyme glycerol-3-phosphate dehydrogenase [NAD(+)] to synthesize sn-glycerol 3-phosphate. Second, the mitochondrial outer membrane enzyme glycerol-3-phosphate acyltransferase esterifies an acyl-group to the sn-1 position of sn-glycerol 3-phosphate to form 1-acyl-sn-glycerol 3-phosphate (lysophosphatidic acid or LPA). Third, the enzyme 1-acyl-sn-glycerol-3-phosphate acyltransferase converts LPA into phosphatidic acid (PA or 1,2-diacyl-sn-glycerol 3-phosphate) by esterifying an acyl-group to the sn-2 position of the glycerol backbone. PA is then transferred to the inner mitochondrial membrane to continue cardiolipin synthesis. Fourth, magnesium-dependent phosphatidate cytidylyltransferase catalyzes the conversion of PA into CDP-diacylglycerol. Fifth, CDP-diacylglycerol--glycerol-3-phosphate 3-phosphatidyltransferase synthesizes phosphatidylglycerophosphate (PGP). Sixth, phosphatidylglycerophosphatase and protein-tyrosine phosphatase dephosphorylates PGP to form phosphatidylglycerol (PG). Last, cardiolipin synthase catalyzes the synthesis of cardiolipin by transferring a phosphatidyl group from a second CDP-diacylglycerol to PG. It requires a divalent metal cation cofactor.

## References
PMID 15057822, PMID 22673903, PMID 15489334, PMID 15632090